One subsystem of PlantCoreMetabolism v2.0.0 (cropsinsilico/tissue-specific-FBA-models), a genome-scale metabolic model of an organism or community that the file does not name: 4 reactions.

1. MALATE-DEH-RXN:Malate dehydrogenase, EC 1.1.1.37
   L-Malate + NAD <=> OXALACETIC_ACID + H+ + NADH  (cytoplasm)

2. MALATE-DEH-RXN:Malate dehydrogenase, EC 1.1.1.37
   NAD + L-Malate <=> NADH + H+ + OXALACETIC_ACID  (plastid)

3. MALATE-DEH-RXN:Malate dehydrogenase, EC 1.1.1.37
   L-Malate + NAD <=> H+ + NADH + OXALACETIC_ACID  (mitochondrion)

4. MALATE-DEH-RXN:Malate dehydrogenase, EC 1.1.1.37
   L-Malate + NAD <=> OXALACETIC_ACID + NADH + H+  (peroxisome)

Subsystem: aspartatedegradationII, gluconeogenesis, superpathwayofglyoxylatecycle, glyoxylatecycle, TCAcyclevariationIII(eukaryotic), TCAcyclevariationIV